Galactose metabolism in Lactiplantibacillus plantarum WCFS1
Subsystem of KBase model GCF_000203855.3, a genome-scale metabolic model of Lactiplantibacillus plantarum WCFS1. It holds 11 reactions and 17 genes.
The model file names no subsystems; reactions are grouped by the subsystem or pathway that their identifiers have in BiGG, VMH, KEGG or MetaCyc, so a group may be only a fragment of its pathway.

1. UDPglucose 4-epimerase, EC 5.1.3.2
   UDP-glucose ⇌ UDP-galactose  (cytosol)
   Genes: lp_3481 and lp_2105 and lp_1200 and lp_0709

2. UDP-D-galactopyranose furanomutase, EC 5.4.99.9
   UDP-galactose ⇌ UDP-D-galacto-1,4-furanose  (cytosol)
   Genes: lp_1176 and lp_1219

3. UTP:alpha-D-galactose-1-phosphate uridylyltransferase, EC 2.7.7.10
   UTP + D-Galactose 1-phosphate ⇌ PPi + UDP-galactose  (cytosol)
   Genes: lp_1801 and lp_3480

4. Galactitol-1-phosphate:NAD oxidoreductase, EC 1.1.1.-, 1.1.1.251
   NAD + Galactitol 1-phosphate ⇌ NADH + H+ + D-Tagatose 6-phosphate  (cytosol)
   Genes: lp_3545

5. ATP:D-tagatose-6-phosphate 1-phosphotransferase, EC 2.7.1.11, 2.7.1.144, 2.7.1.56
   ATP + D-Tagatose 6-phosphate ⇌ ADP + H+ + D-Tagatose 1,6-biphosphate  (cytosol)
   Genes: lp_2096 or lp_1898

6. a-galactosidase (stachyose), EC 3.2.1.22
   H2O + Stachyose → Galactose + Melitose  (cytosol)
   Genes: lp_3485

7. melibiose galactohydrolase, EC 3.2.1.22
   H2O + Melibiose ⇌ D-Glucose + Galactose  (cytosol)
   Genes: lp_3485

8. ATP:D-galactose 1-phosphotransferase, EC 2.7.1.6
   ATP + Galactose ⇌ ADP + H+ + D-Galactose 1-phosphate  (cytosol)
   Genes: lp_3482

9. Raffinose galactohydrolase, EC 3.2.1.22
   H2O + Melitose → Sucrose + Galactose  (cytosol)
   Genes: lp_3485

10. sucrose glucohydrolase, EC 3.2.1.10, 3.2.1.20, 3.2.1.48
   H2O + Sucrose → D-Glucose + D-Fructose  (cytosol)
   Genes: lp_0174 and lp_0193 and lp_3627 and lp_0189

11. rxn03838, EC 3.2.1.22
   H2O + Manninotriose → Galactose + Melibiose  (cytosol)
   Genes: lp_3485

Genes: lp_2096, lp_1898, lp_3481, lp_2105, lp_1200, lp_0709, lp_0174, lp_0193, lp_3627, lp_0189, lp_1176, lp_1219, lp_3485, lp_3545, lp_1801, lp_3480, lp_3482